Fatty acid biosynthesis in an organism or community that the file does not name
Subsystem of Model Exported from COBRA Toolbox (ashi198/GSMM_internship), a genome-scale metabolic model of an organism or community that the file does not name. It holds 43 reactions and 22 genes.
The model file names no subsystems; reactions are grouped by the subsystem or pathway that their identifiers have in BiGG, VMH, KEGG or MetaCyc, so a group may be only a fragment of its pathway.

1. acetyl-CoA:carbon-dioxide ligase (ADP-forming) (R00742)
   ATP + Acetyl-CoA + HCO3- ⇌ ADP + Orthophosphate + Malonyl-CoA  (unknownCompartment1)
   Genes: COBRAProtein636 [WP_017104594.1] or COBRAProtein644 [WP_017107195.1] or COBRAProtein645 [WP_017106162.1] or COBRAProtein646 [WP_102299284.1]
   Note: Included by getKEGGModelForOrganism (using HMMs)

2. Malonyl-CoA:[acyl-carrier-protein] S-malonyltransferase (R01626)
   Malonyl-CoA + Acyl-carrier protein ⇌ CoA + Malonyl-[acyl-carrier protein]  (unknownCompartment1)
   Genes: COBRAProtein206 [WP_102295256.1]
   Note: Included by getKEGGModelForOrganism (using HMMs)

3. Acyl-[acyl-carrier-protein]:malonyl-[acyl-carrier-protein] C-acyltransferase (decarboxylating) (R04355)
   Malonyl-[acyl-carrier protein] + Acetyl-[acyl-carrier protein] ⇌ CO2 + Acyl-carrier protein + Acetoacetyl-[acp]  (unknownCompartment1)
   Genes: COBRAProtein208 [WP_010436883.1] or COBRAProtein209 [WP_102276398.1]
   Note: Included by getKEGGModelForOrganism (using HMMs)

4. dodecanoyl-[acyl-carrier-protein]:malonyl-[acyl-carrier-protein] C-acyltransferase (decarboxylating) (R04726)
   Malonyl-[acyl-carrier protein] + Dodecanoyl-[acyl-carrier protein] ⇌ CO2 + Acyl-carrier protein + 3-Oxotetradecanoyl-[acp]  (unknownCompartment1)
   Genes: COBRAProtein208 [WP_010436883.1] or COBRAProtein209 [WP_102276398.1]
   Note: Included by getKEGGModelForOrganism (using HMMs)

5. butyryl-[acyl-carrier protein]:malonyl-[acyl-carrier-protein] C-acyltransferase (decarboxylating) (R04952)
   Malonyl-[acyl-carrier protein] + Butyryl-[acp] ⇌ CO2 + Acyl-carrier protein + 3-Oxohexanoyl-[acp]  (unknownCompartment1)
   Genes: COBRAProtein208 [WP_010436883.1] or COBRAProtein209 [WP_102276398.1]
   Note: Included by getKEGGModelForOrganism (using HMMs)

6. hexanoyl-[acyl-carrier protein]:malonyl-[acyl-carrier-protein] C-acyltransferase (decarboxylating) (R04957)
   Malonyl-[acyl-carrier protein] + Hexanoyl-[acp] ⇌ CO2 + Acyl-carrier protein + 3-Oxooctanoyl-[acp]  (unknownCompartment1)
   Genes: COBRAProtein208 [WP_010436883.1] or COBRAProtein209 [WP_102276398.1]
   Note: Included by getKEGGModelForOrganism (using HMMs)

7. Octanoyl-[acyl-carrier protein]:malonyl-[acyl-carrier-protein] C-acyltransferase (decarboxylating) (R04960)
   Malonyl-[acyl-carrier protein] + Octanoyl-[acp] ⇌ CO2 + Acyl-carrier protein + 3-Oxodecanoyl-[acp]  (unknownCompartment1)
   Genes: COBRAProtein208 [WP_010436883.1] or COBRAProtein209 [WP_102276398.1]
   Note: Included by getKEGGModelForOrganism (using HMMs)

8. Decanoyl-[acyl-carrier protein]:malonyl-[acyl-carrier-protein] C-acyltransferase (decarboxylating) (R04963)
   Malonyl-[acyl-carrier protein] + Decanoyl-[acp] ⇌ CO2 + Acyl-carrier protein + 3-Oxododecanoyl-[acp]  (unknownCompartment1)
   Genes: COBRAProtein208 [WP_010436883.1] or COBRAProtein209 [WP_102276398.1]
   Note: Included by getKEGGModelForOrganism (using HMMs)

9. Tetradecanoyl-[acyl-carrier protein]:malonyl-[acyl-carrier-protein] C-acyltransferase (decarboxylating) (R04968)
   Malonyl-[acyl-carrier protein] + Tetradecanoyl-[acp] ⇌ CO2 + Acyl-carrier protein + 3-Oxohexadecanoyl-[acp]  (unknownCompartment1)
   Genes: COBRAProtein208 [WP_010436883.1] or COBRAProtein209 [WP_102276398.1]
   Note: Included by getKEGGModelForOrganism (using HMMs)

10. 3oxoacyl-acp synthase (c18:0) (R07762)
   Malonyl-[acyl-carrier protein] + Hexadecanoyl-[acp] ⇌ CO2 + Acyl-carrier protein + 3-Oxostearoyl-[acp]  (unknownCompartment1)
   Genes: COBRAProtein208 [WP_010436883.1] or COBRAProtein209 [WP_102276398.1]
   Note: Included by getKEGGModelForOrganism (using HMMs)

11. 3oxoacyl-acp reductase (c18:0) (R07763)
   NADPH + H+ + 3-Oxostearoyl-[acp] ⇌ NADP+ + (3R)-3-Hydroxyoctadecanoyl-[acyl-carrier protein]  (unknownCompartment1)
   Genes: COBRAProtein23 [WP_029223568.1] or COBRAProtein26 [WP_102300288.1]
   Note: Included by getKEGGModelForOrganism (using HMMs)

12. 3hydroxyacyl-acp dehydratase (c18:0) (R07764)
   (3R)-3-Hydroxyoctadecanoyl-[acyl-carrier protein] ⇌ H2O + (2E)-Octadecenoyl-[acp]  (unknownCompartment1)
   Genes: COBRAProtein663 [WP_017107190.1]
   Note: Included by getKEGGModelForOrganism (using HMMs)

13. (3R)-3-hydroxypalmitoyl-[acyl-carrier-protein]:NADP+ oxidoreductase (R04543)
   NADP+ + (3R)-3-Hydroxypalmitoyl-[acyl-carrier protein] ⇌ NADPH + H+ + 3-Oxohexadecanoyl-[acp]  (unknownCompartment1)
   Genes: COBRAProtein23 [WP_029223568.1] or COBRAProtein26 [WP_102300288.1]
   Note: Included by getKEGGModelForOrganism (using HMMs)

14. (3R)-3-hydroxydodecanoyl-[acyl-carrier-protein]:NADP+ oxidoreductase (R04964)
   NADP+ + (3R)-3-Hydroxydodecanoyl-[acyl-carrier protein] ⇌ NADPH + H+ + 3-Oxododecanoyl-[acp]  (unknownCompartment1)
   Genes: COBRAProtein23 [WP_029223568.1] or COBRAProtein26 [WP_102300288.1]
   Note: Included by getKEGGModelForOrganism (using HMMs)

15. (3R)-3-hydroxydecanoyl-[acyl-carrier-protein]:NADP+ oxidoreductase (R04534)
   NADP+ + (3R)-3-Hydroxydecanoyl-[acyl-carrier protein] ⇌ NADPH + 3-Oxodecanoyl-[acp]  (unknownCompartment1)
   Genes: COBRAProtein23 [WP_029223568.1] or COBRAProtein26 [WP_102300288.1]
   Note: Included by getKEGGModelForOrganism (using HMMs)

16. (3R)-3-hydroxyoctanoyl-[acyl-carrier-protein]:NADP+ oxidoreductase (R04536)
   NADP+ + (3R)-3-Hydroxyoctanoyl-[acyl-carrier protein] ⇌ NADPH + H+ + 3-Oxooctanoyl-[acp]  (unknownCompartment1)
   Genes: COBRAProtein23 [WP_029223568.1] or COBRAProtein26 [WP_102300288.1]
   Note: Included by getKEGGModelForOrganism (using HMMs)

17. (3R)-3-hydroxyhexanoyl-[acyl-carrier-protein]:NADP+ oxidoreductase (R04953)
   NADP+ + (3R)-3-Hydroxyhexanoyl-[acyl-carrier protein] ⇌ NADPH + H+ + 3-Oxohexanoyl-[acp]  (unknownCompartment1)
   Genes: COBRAProtein23 [WP_029223568.1] or COBRAProtein26 [WP_102300288.1]
   Note: Included by getKEGGModelForOrganism (using HMMs)

18. (3R)-3-hydroxytetradecanoyl-[acyl-carrier-protein]:NADP+ oxidoreductase (R04566)
   NADP+ + (3R)-3-Hydroxytetradecanoyl-[acyl-carrier protein] ⇌ NADPH + H+ + 3-Oxotetradecanoyl-[acp]  (unknownCompartment1)
   Genes: COBRAProtein23 [WP_029223568.1] or COBRAProtein26 [WP_102300288.1]
   Note: Included by getKEGGModelForOrganism (using HMMs)

19. (3R)-3-hydroxybutanoyl-[acyl-carrier protein]:NADP+ oxidoreductase (R04533)
   NADP+ + (3R)-3-Hydroxybutanoyl-[acyl-carrier protein] ⇌ NADPH + H+ + Acetoacetyl-[acp]  (unknownCompartment1)
   Genes: COBRAProtein23 [WP_029223568.1] or COBRAProtein26 [WP_102300288.1]
   Note: Included by getKEGGModelForOrganism (using HMMs)

20. acetyl-CoA:malonyl-[acyl-carrier protein] C-acetyltransferase (decarboxylating) (R10707)
   Acetyl-CoA + Malonyl-[acyl-carrier protein] ⇌ CoA + CO2 + Acetoacetyl-[acp]  (unknownCompartment1)
   Genes: COBRAProtein211 [WP_010437276.1] or COBRAProtein212 [WP_102281535.1]
   Note: Included by getKEGGModelForOrganism (using HMMs)

21. Palmitate:CoA ligase (AMP-forming) (R01280)
   ATP + CoA + Hexadecanoic acid ⇌ Diphosphate + AMP + Palmitoyl-CoA  (unknownCompartment1)
   Genes: COBRAProtein613 [WP_102298739.1] or COBRAProtein615 [WP_102298389.1]
   Note: Included by getKEGGModelForOrganism (using HMMs)

22. (3R)-3-hydroxybutanoyl-[acyl-carrier-protein] hydro-lyase (R04428)
   (3R)-3-Hydroxybutanoyl-[acyl-carrier protein] ⇌ H2O + But-2-enoyl-[acyl-carrier protein]  (unknownCompartment1)
   Genes: COBRAProtein527 [WP_029223508.1] or COBRAProtein663 [WP_017107190.1] or COBRAProtein700 [WP_017090514.1]
   Note: Included by getKEGGModelForOrganism (using HMMs)

23. butyryl-[acp]:NAD+ trans-2-oxidoreductase (R04429)
   NAD+ + Butyryl-[acp] ⇌ NADH + H+ + But-2-enoyl-[acyl-carrier protein]  (unknownCompartment1)
   Genes: COBRAProtein108 [WP_029223635.1] or COBRAProtein109 [WP_102296129.1]
   Note: Included by getKEGGModelForOrganism (using HMMs)

24. butyryl-[acp]:NADP+ trans-2-oxidoreductase (R04430)
   NADP+ + Butyryl-[acp] ⇌ NADPH + H+ + But-2-enoyl-[acyl-carrier protein]  (unknownCompartment1)
   Genes: COBRAProtein23 [WP_029223568.1] or COBRAProtein25 [WP_102300145.1] or COBRAProtein26 [WP_102300288.1] or COBRAProtein28 [WP_102294884.1] or COBRAProtein29 [WP_102299950.1] or COBRAProtein31 [WP_029223616.1]
   Note: Included by getKEGGModelForOrganism (using HMMs)

25. (3R)-3-hydroxydecanoyl-[acyl-carrier-protein] hydro-lyase (R04535)
   (3R)-3-Hydroxydecanoyl-[acyl-carrier protein] ⇌ H2O + trans-Dec-2-enoyl-[acp]  (unknownCompartment1)
   Genes: COBRAProtein527 [WP_029223508.1] or COBRAProtein663 [WP_017107190.1] or COBRAProtein700 [WP_017090514.1]
   Note: Included by getKEGGModelForOrganism (using HMMs)

26. decanoyl-[acp]:NAD+ trans-2-oxidoreductase (R04961)
   NAD+ + Decanoyl-[acp] ⇌ NADH + H+ + trans-Dec-2-enoyl-[acp]  (unknownCompartment1)
   Genes: COBRAProtein108 [WP_029223635.1] or COBRAProtein109 [WP_102296129.1]
   Note: Included by getKEGGModelForOrganism (using HMMs)

27. decanoyl-[acp]:NADP+ trans-2-oxidoreductase (R04962)
   NADP+ + Decanoyl-[acp] ⇌ NADPH + H+ + trans-Dec-2-enoyl-[acp]  (unknownCompartment1)
   Genes: COBRAProtein23 [WP_029223568.1] or COBRAProtein25 [WP_102300145.1] or COBRAProtein26 [WP_102300288.1] or COBRAProtein28 [WP_102294884.1] or COBRAProtein29 [WP_102299950.1] or COBRAProtein31 [WP_029223616.1]
   Note: Included by getKEGGModelForOrganism (using HMMs)

28. decenoyl-[acyl-carrier-protein] Delta2-trans-Delta3-cis-isomerase (R07639)
   trans-Dec-2-enoyl-[acp] ⇌ cis-Dec-3-enoyl-[acp]  (unknownCompartment1)
   Genes: COBRAProtein527 [WP_029223508.1]
   Note: Included by getKEGGModelForOrganism (using HMMs)

29. (3R)-3-hydroxyoctanoyl-[acyl-carrier-protein] hydro-lyase (R04537)
   (3R)-3-Hydroxyoctanoyl-[acyl-carrier protein] ⇌ H2O + trans-Oct-2-enoyl-[acp]  (unknownCompartment1)
   Genes: COBRAProtein527 [WP_029223508.1] or COBRAProtein663 [WP_017107190.1] or COBRAProtein700 [WP_017090514.1]
   Note: Included by getKEGGModelForOrganism (using HMMs)

30. octanoyl-[acp]:NAD+ trans-2-oxidoreductase (R04958)
   NAD+ + Octanoyl-[acp] ⇌ NADH + H+ + trans-Oct-2-enoyl-[acp]  (unknownCompartment1)
   Genes: COBRAProtein108 [WP_029223635.1] or COBRAProtein109 [WP_102296129.1]
   Note: Included by getKEGGModelForOrganism (using HMMs)

31. octanoyl-[acp]:NADP+ trans-2-oxidoreductase (R04959)
   NADP+ + Octanoyl-[acp] ⇌ NADPH + H+ + trans-Oct-2-enoyl-[acp]  (unknownCompartment1)
   Genes: COBRAProtein23 [WP_029223568.1] or COBRAProtein25 [WP_102300145.1] or COBRAProtein26 [WP_102300288.1] or COBRAProtein28 [WP_102294884.1] or COBRAProtein29 [WP_102299950.1] or COBRAProtein31 [WP_029223616.1]
   Note: Included by getKEGGModelForOrganism (using HMMs)

32. (3R)-3-hydroxypalmitoyl-[acyl-carrier-protein] hydro-lyase (R04544)
   (3R)-3-Hydroxypalmitoyl-[acyl-carrier protein] ⇌ H2O + trans-Hexadec-2-enoyl-[acp]  (unknownCompartment1)
   Genes: COBRAProtein527 [WP_029223508.1] or COBRAProtein663 [WP_017107190.1] or COBRAProtein700 [WP_017090514.1]
   Note: Included by getKEGGModelForOrganism (using HMMs)

33. hexadecanoyl-[acp]:NAD+ trans-2-oxidoreductase (R04969)
   NAD+ + Hexadecanoyl-[acp] ⇌ NADH + H+ + trans-Hexadec-2-enoyl-[acp]  (unknownCompartment1)
   Genes: COBRAProtein108 [WP_029223635.1] or COBRAProtein109 [WP_102296129.1]
   Note: Included by getKEGGModelForOrganism (using HMMs)

34. hexadecanoyl-[acp]:NADP+ trans-2-oxidoreductase (R04970)
   NADP+ + Hexadecanoyl-[acp] ⇌ NADPH + H+ + trans-Hexadec-2-enoyl-[acp]  (unknownCompartment1)
   Genes: COBRAProtein23 [WP_029223568.1] or COBRAProtein25 [WP_102300145.1] or COBRAProtein26 [WP_102300288.1] or COBRAProtein28 [WP_102294884.1] or COBRAProtein29 [WP_102299950.1] or COBRAProtein31 [WP_029223616.1]
   Note: Included by getKEGGModelForOrganism (using HMMs)

35. (3R)-3-hydroxytetradecanoyl-[acyl-carrier-protein] hydro-lyase (R04568)
   (3R)-3-Hydroxytetradecanoyl-[acyl-carrier protein] ⇌ H2O + trans-Tetradec-2-enoyl-[acp]  (unknownCompartment1)
   Genes: COBRAProtein527 [WP_029223508.1] or COBRAProtein663 [WP_017107190.1] or COBRAProtein700 [WP_017090514.1]
   Note: Included by getKEGGModelForOrganism (using HMMs)

36. tetradecanoyl-[acp]:NAD+ trans-2-oxidoreductase (R04966)
   NAD+ + Tetradecanoyl-[acp] ⇌ NADH + H+ + trans-Tetradec-2-enoyl-[acp]  (unknownCompartment1)
   Genes: COBRAProtein108 [WP_029223635.1] or COBRAProtein109 [WP_102296129.1]
   Note: Included by getKEGGModelForOrganism (using HMMs)

37. tetradecanoyl-[acp]:NADP+ trans-2-oxidoreductase (R04967)
   NADP+ + Tetradecanoyl-[acp] ⇌ NADPH + H+ + trans-Tetradec-2-enoyl-[acp]  (unknownCompartment1)
   Genes: COBRAProtein23 [WP_029223568.1] or COBRAProtein25 [WP_102300145.1] or COBRAProtein26 [WP_102300288.1] or COBRAProtein28 [WP_102294884.1] or COBRAProtein29 [WP_102299950.1] or COBRAProtein31 [WP_029223616.1]
   Note: Included by getKEGGModelForOrganism (using HMMs)

38. dodecanoyl-[acp]:NAD+ trans-2-oxidoreductase (R04724)
   NAD+ + Dodecanoyl-[acyl-carrier protein] ⇌ NADH + H+ + trans-Dodec-2-enoyl-[acp]  (unknownCompartment1)
   Genes: COBRAProtein108 [WP_029223635.1] or COBRAProtein109 [WP_102296129.1]
   Note: Included by getKEGGModelForOrganism (using HMMs)

39. dodecanoyl-[acp]:NADP+ trans-2-oxidoreductase (R04725)
   NADP+ + Dodecanoyl-[acyl-carrier protein] ⇌ NADPH + H+ + trans-Dodec-2-enoyl-[acp]  (unknownCompartment1)
   Genes: COBRAProtein23 [WP_029223568.1] or COBRAProtein25 [WP_102300145.1] or COBRAProtein26 [WP_102300288.1] or COBRAProtein28 [WP_102294884.1] or COBRAProtein29 [WP_102299950.1] or COBRAProtein31 [WP_029223616.1]
   Note: Included by getKEGGModelForOrganism (using HMMs)

40. (3R)-3-hydroxydodecanoyl-[acyl-carrier-protein] hydro-lyase (R04965)
   (3R)-3-Hydroxydodecanoyl-[acyl-carrier protein] ⇌ H2O + trans-Dodec-2-enoyl-[acp]  (unknownCompartment1)
   Genes: COBRAProtein527 [WP_029223508.1] or COBRAProtein663 [WP_017107190.1] or COBRAProtein700 [WP_017090514.1]
   Note: Included by getKEGGModelForOrganism (using HMMs)

41. (3R)-3-hydroxyhexanoyl-[acyl-carrier-protein] hydro-lyase (R04954)
   (3R)-3-Hydroxyhexanoyl-[acyl-carrier protein] ⇌ H2O + trans-Hex-2-enoyl-[acp]  (unknownCompartment1)
   Genes: COBRAProtein527 [WP_029223508.1] or COBRAProtein663 [WP_017107190.1] or COBRAProtein700 [WP_017090514.1]
   Note: Included by getKEGGModelForOrganism (using HMMs)

42. hexanoyl-[acp]:NAD+ trans-2-oxidoreductase (R04955)
   NAD+ + Hexanoyl-[acp] ⇌ NADH + H+ + trans-Hex-2-enoyl-[acp]  (unknownCompartment1)
   Genes: COBRAProtein108 [WP_029223635.1] or COBRAProtein109 [WP_102296129.1]
   Note: Included by getKEGGModelForOrganism (using HMMs)

43. hexanoyl-[acp]:NADP+ trans-2-oxidoreductase (R04956)
   NADP+ + Hexanoyl-[acp] ⇌ NADPH + H+ + trans-Hex-2-enoyl-[acp]  (unknownCompartment1)
   Genes: COBRAProtein23 [WP_029223568.1] or COBRAProtein25 [WP_102300145.1] or COBRAProtein26 [WP_102300288.1] or COBRAProtein28 [WP_102294884.1] or COBRAProtein29 [WP_102299950.1] or COBRAProtein31 [WP_029223616.1]
   Note: Included by getKEGGModelForOrganism (using HMMs)